AGORA2 Streptococcus anginosus ERR2221320: Pentose phosphate pathway
Organism: Streptococcus anginosus ERR2221320
14 reactions and 12 genes.

- 2-deoxy-D-ribose 5-phosphate(2-) ⇌ Acetaldehyde + Glyceraldehyde 3-phosphate in the cytosol. 2-Deoxy-D-ribose-5-phosphate acetaldehyde-lyase (EC 4.1.2.4), encoded by ERR2221320.contigs.RAST.CDS.545.
- Glyceraldehyde 3-phosphate + Sedoheptulose 7-phosphate ⇌ D-Erythrose 4-phosphate + D-Fructose 6-phosphate in the cytosol. Transaldolase (EC 2.2.1.2), encoded by ERR2221320.contigs.RAST.CDS.1165.
- Sedoheptulose 1,7-bisphosphate ⇌ Dihydroxyacetone phosphate + D-Erythrose 4-phosphate in the cytosol. Sedoheptulose 1,7-bisphosphate D-glyceraldehyde-3-phosphate-lyase (EC 4.1.2.13), encoded by ERR2221320.contigs.RAST.CDS.86.
- D-Erythrose 4-phosphate + D-xylulose 5-phosphate(2-) ⇌ D-Fructose 6-phosphate + Glyceraldehyde 3-phosphate in the cytosol. Transketolase (EC 2.2.1.1), encoded by ERR2221320.contigs.RAST.CDS.304.
- alpha-D-Ribose 5-phosphate + D-xylulose 5-phosphate(2-) ⇌ Glyceraldehyde 3-phosphate + Sedoheptulose 7-phosphate in the cytosol. Transketolase (EC 2.2.1.1), encoded by ERR2221320.contigs.RAST.CDS.304.
- ATP + Sedoheptulose 7-phosphate → ADP + H+ + Sedoheptulose 1,7-bisphosphate in the cytosol. ATPSedoheptulose 7-phosphate 1-phosphotransferase (EC 2.7.1.11), encoded by ERR2221320.contigs.RAST.CDS.1319.
- beta-D-glucose 6-phosphate + NADP+ ⇌ 6-phospho-D-glucono-1,5-lactone + H+ + NADPH in the cytosol. beta-D-Glucose-6-phosphateNADP+ 1-oxoreductase (EC 1.1.1.49), encoded by ERR2221320.contigs.RAST.CDS.804.
- 6-phospho-D-glucono-1,5-lactone + H2O → 6-Phospho-D-gluconate + H+ in the cytosol. 6-Phosphogluconolactonase (EC 3.1.1.31), encoded by ERR2221320.contigs.RAST.CDS.719.
- 6-Phospho-D-gluconate + NADP+ → CO2 + NADPH + D-ribulose 5-phosphate(2-) in the cytosol. Phosphogluconate Dehydrogenase (EC 1.1.1.351, 1.1.1.44), encoded by ERR2221320.contigs.RAST.CDS.1006.
- D-ribulose 5-phosphate(2-) ⇌ D-xylulose 5-phosphate(2-) in the cytosol. Ribulose 5-Phosphate 3-Epimerase (EC 5.1.3.1), encoded by ERR2221320.contigs.RAST.CDS.1734.
- alpha-D-Ribose 5-phosphate ⇌ D-ribulose 5-phosphate(2-) in the cytosol. Ribose-5-Phosphate Isomerase (EC 5.3.1.6), encoded by ERR2221320.contigs.RAST.CDS.1213.
- 6-Phospho-D-gluconate + NAD+ → CO2 + NADH + D-ribulose 5-phosphate(2-) in the cytosol. phosphogluconate dehydrogenase, NAD-dependent, encoded by ERR2221320.contigs.RAST.CDS.1006.
- D-Glucose 6-phosphate + NADP+ → 6-phospho-D-glucono-1,5-lactone + H+ + NADPH in the cytosol. glucose 6-phosphate dehydrogenase, encoded by ERR2221320.contigs.RAST.CDS.804.
- ATP + alpha-D-Ribose 5-phosphate ⇌ AMP + H+ + 5-Phospho-alpha-D-ribose 1-diphosphate in the cytosol. Phosphoribosylpyrophosphate Synthetase (EC 2.7.6.1), encoded by ERR2221320.contigs.RAST.CDS.1352 or ERR2221320.contigs.RAST.CDS.153.

Genes: ERR2221320.contigs.RAST.CDS.545, ERR2221320.contigs.RAST.CDS.86, ERR2221320.contigs.RAST.CDS.804, ERR2221320.contigs.RAST.CDS.1006, ERR2221320.contigs.RAST.CDS.1319, ERR2221320.contigs.RAST.CDS.719, ERR2221320.contigs.RAST.CDS.1352, ERR2221320.contigs.RAST.CDS.153, ERR2221320.contigs.RAST.CDS.1734, ERR2221320.contigs.RAST.CDS.1213, ERR2221320.contigs.RAST.CDS.1165, ERR2221320.contigs.RAST.CDS.304